A KEGG organism pathway
Organism: Pseudomonas putida S16 (Prokaryotes > Bacteria > other Gammaproteobacteria > Pseudomonas)
The steps and any description are KEGG's general ones. This genome's genes are matched to them by orthology.

Reactions
  4-Chlorocatechol => 3-Chloro-cis,cis-muconate. 4-Chlorocatechol + Oxygen <=> 3-Chloro-cis,cis-muconate (R04258, EC 1.13.11.1). Catalysed by catechol 1,2-dioxygenase: PPS_2760, PPS_3179.
  3-Chloro-cis,cis-muconate => Protoanemonin. 3-Chloro-cis,cis-muconate <=> Protoanemonin + Hydrochloric acid + CO2 (R05390, EC 5.5.1.1). Catalysed by muconate cycloisomerase: PPS_3181.
  Tetrachlorocatechol => Tetrachloro-cis,cis-muconate. Tetrachlorocatechol + Oxygen <=> Tetrachloro-cis,cis-muconate (R09134, EC 1.13.11.1). Catalysed by catechol 1,2-dioxygenase: PPS_2760, PPS_3179.

The pathway described above: Chlorocyclohexane and chlorobenzene degradation - Pseudomonas putida S16
KEGG pathway ppt00361
Class: Metabolism > Xenobiotics biodegradation and metabolism
